De Novo Triacylglycerol Biosynthesis TG(i-22:0/a-15:0/i-17:0) (SMP0104305, PW105345)

Organism: Mus musculus
Category: Metabolite Pathway / Metabolic
Propagated by homology from SMP0042008

Description
A triglyceride (TG, triacylglycerol, TAG, or triacylglyceride) is an ester derived from glycerol and three fatty acids. Triglycerides are the main constituents of body fat in humans and other animals, as well as vegetable fat. They are also present in the blood to enable the bidirectional transference of adipose fat and blood glucose from the liver, and are a major component of human skin oils (Wikipedia). De novo biosynthesis of triglycerides is also known as the phosphatidic acid pathway, and it is mainly associated with the liver and adipose tissue. All membrane-localized enzymes are coloured dark green in the image. First, dihydroxyacetone phosphate (or glycerone phosphate) from glycolysis is used by the cytosolic enzyme glycerol-3-phosphate dehydrogenase [NAD(+)] to synthesize sn-glycerol 3-phosphate. Second, the mitochondrial outer membrane enzyme glycerol-3-phosphate acyltransferase esterifies an acyl-group to the sn-1 position of sn-glycerol 3-phosphate to form 1-acyl-sn-glycerol 3-phosphate (lysophosphatidic acid or LPA). The next three steps are localized to the endoplasmic reticulum membrane. The enzyme 1-acyl-sn-glycerol-3-phosphate acyltransferase converts LPA into phosphatidic acid (1,2-diacyl-sn-glycerol 3-phosphate) by esterifying an acyl-group to the sn-2 position of the glycerol backbone. Next, magnesium-dependent phosphatidate phosphatase catalyzes the conversion of phosphatidic acid into diacylglycerol. Last, the enzyme diacylglycerol O-acyltransferase synthesizes triacylglycerol from diacylglycerol and a fatty acyl-CoA.

Proteins
Diacylglycerol O-acyltransferase 1 (Dgat1, Q9Z2A7); Glycerol-3-phosphate acyltransferase 1, mitochondrial (Gpam, Q61586); Phosphatidate phosphatase LPIN1 (Lpin1, Q91ZP3); 1-acyl-sn-glycerol-3-phosphate acyltransferase beta (Agpat2, Q8K3K7); Glycerol-3-phosphate dehydrogenase [NAD(+)], cytoplasmic (Gpd1, P13707)

Metabolites
Anteisopentadecanoyl-CoA; Coenzyme A; DG(i-22:0/a-15:0/0:0); Dihydroxyacetone phosphate; Glycerol 3-phosphate; Hydrogen Ion; Isodocosanoyl-CoA; Isoheptadecanoyl-CoA; LPA(i-22:0/0:0); NAD; NADH; PA(i-22:0/a-15:0); Phosphate; TG(i-22:0/a-15:0/i-17:0); Water

Reactions
1. NADH + Dihydroxyacetone phosphate + Hydrogen Ion => NAD + Glycerol 3-phosphate; enzyme: Glycerol-3-phosphate dehydrogenase [NAD(+)], cytoplasmic (Gpd1)
2. Isodocosanoyl-CoA + Glycerol 3-phosphate => Coenzyme A + LPA(i-22:0/0:0); enzyme: Glycerol-3-phosphate acyltransferase 1, mitochondrial (Gpam)
3. Transport: LPA(i-22:0/0:0) [Mitochondrial Outer Membrane] => LPA(i-22:0/0:0) [Endoplasmic Reticulum Membrane]
4. Anteisopentadecanoyl-CoA + LPA(i-22:0/0:0) => Coenzyme A + PA(i-22:0/a-15:0); enzyme: 1-acyl-sn-glycerol-3-phosphate acyltransferase beta (Agpat2)
5. Water + PA(i-22:0/a-15:0) => DG(i-22:0/a-15:0/0:0) + Phosphate; enzyme: Phosphatidate phosphatase LPIN1 (Lpin1)
6. DG(i-22:0/a-15:0/0:0) + Isoheptadecanoyl-CoA => TG(i-22:0/a-15:0/i-17:0) + Coenzyme A; enzyme: Diacylglycerol O-acyltransferase 1 (Dgat1)

Linked pathways
Glycolysis via Dihydroxyacetone phosphate

References
PMID 8944226, PMID 3027100, PMID 3755721, PMID 3015943, PMID 11792863, PMID 11138012, PMID 16141072